Path2Models BMID000000142093: D-Glutamine and D-glutamate metabolism
Organism: Escherichia coli O104:H4 (strain 2011C-3493)
7 reactions and 9 genes.
The model assigns no subsystems; reactions are grouped by the KEGG pathway of their KEGG reaction, so a group may be only a fragment of its pathway. Arrows are two-way because the pipeline did not curate directions.

reaction | equation | compartment | EC | gene rule | PMID
MNXR32746_i: L-Glutamine amidohydrolase | H2O + L-glutamine zwitterion <-> NH4(+) + L-glutamate | intracellular | 1.4.1.13, 1.4.7.1, 3.5.1.2, 3.5.1.38, 4.3.3.6, 6.3.5.4, 6.3.5.5 | O3K_12860 or O3K_19065 or O3K_24530 | -
MNXR33333_i: L-Glutamate:NADP+ oxidoreductase (deaminating) | H2O + NADP(+) + L-glutamate <-> H(+) + NH4(+) + 2-oxoglutarate + NADPH | intracellular | 1.4.1.13, 1.4.1.2, 1.4.1.3, 1.4.1.4 | O3K_11155 or O3K_02875 or O3K_02880 | -
MNXR32818_i: L-glutamate:NAD+ oxidoreductase (deaminating) | H2O + NAD(+) + L-glutamate <-> H(+) + NADH(2-) + NH4(+) + 2-oxoglutarate | intracellular | 1.4.1.2, 1.4.1.3, 1.4.1.4 | O3K_11155 or O3K_02875 or O3K_02880 | -
MNXR6613_i: D-Glutamine amidohydrolase | NH4(+) + D-glutamate <-> D-glutamine + H2O | intracellular | 3.5.1.2, 3.5.1.35, 3.5.1.38 | O3K_12860 or O3K_19065 | -
MNXR31606_i: glutamate racemase | L-glutamate <-> D-glutamate | intracellular | 5.1.1.3 | O3K_23985 | -
MNXR5205_i: UDP-N-acetylmuramoyl-L-alanine:D-glutamate ligase(ADP-forming) | H(+) + ADP + phosphate + UDP-N-acetylmuramoyl-L-alanyl-D-glutamate(4-) <-> UDP-N-acetylmuramoyl-L-alaninate(3-) + ATP + D-glutamate | intracellular | 6.3.2.9 | O3K_21115 | -
MNXR55986_i: UDP-N-acetylmuramate:L-alanine ligase (ADP-forming) | H(+) + UDP-N-acetylmuramoyl-L-alaninate(3-) + ADP + phosphate <-> ATP + L-alanine zwitterion + UDP-N-acetyl-alpha-D-muramate | intracellular | 6.3.2.8 | O3K_21100 | -

Genes: O3K_11155, O3K_02875, O3K_02880, O3K_12860, O3K_19065, O3K_24530, O3K_21100, O3K_21115, O3K_23985